One subsystem of 160491.19 (emmamglass/PATHGENN), a genome-scale metabolic model of Streptococcus pyogenes str. Manfredo: 3 reactions and 3 genes.
The model file names no subsystems; reactions are grouped by the subsystem or pathway that their identifiers have in BiGG, VMH, KEGG or MetaCyc, so a group may be only a fragment of its pathway.
Gene identifiers with a prefix, such as spf:SpyM50444, appear to be sequence matches in KEGG and can belong to other species.

reaction | equation | compartment | EC | gene rule | PMID
3-Hydroxybutanoate:Nad+ Oxidoreductase, Glyoxysome | (R)-3-Hydroxybutanoate + NAD <=> NADH + H+ + Acetoacetate | cytosol | 1.1.1.30 | spf:SpyM50444 | -
Succinyl-Coa:Acetoacetate Coa-Transferase | Acetoacetate + Succinyl-CoA <=> Succinate + Acetoacetyl-CoA | cytosol | 2.8.3.5 | bfv:C628_06315 | -
Hydroxymethylglutaryl Coa Synthase, Mitochondrial | H2O + Acetyl-CoA + Acetoacetyl-CoA => CoA + H+ + HMG-CoA | cytosol | 2.3.3.10, 4.1.3.5 | spf:SpyM51121 | -

Subsystem: Synthesis and degradation of ketone bodies